One subsystem of iIS312_Epimastigote (SBRG/bigg_models_data), a genome-scale metabolic model of an organism or community that the file does not name: 6 reactions and 8 genes.

reaction | equation | compartment | EC | gene rule | PMID
asparagine synthetase | asp DASH L c + ATP C10H12N5O13P3 + Ammonia → ADP C10H12N5O10P2 + L Asparagine + Phosphate | cytosol | - | TCDM_01307 | -
Asparaginyl-tRNA synthetase | L Asparagine + ATP C10H12N5O13P3 + tRNA Asn HOX → AMP C10H12N5O7P + L Asparaginyl tRNA Asn + Diphosphate | cytosol | 6.1.1.22 | TCDM_04713 | -
Aspartyl-tRNA synthetase | asp DASH L c + ATP C10H12N5O13P3 + tRNA Asp HOX → AMP C10H12N5O7P + L Aspartyl tRNA Asp + Diphosphate | cytosol | 6.1.1.12, 6.1.1.23 | TCDM_08491 or TCDM_09037 | -
L-asparaginase (glycosome) | L Asparagine + H2O → L Aspartate + Ammonium | glycosome | - | TCDM_02896 | - Closed in the default model.
alanine racemase | ala DASH L c ⇌ D Alanine | cytosol | 5.1.1.1 | TCDM_08452 or TCDM_08914 | -
Alanyl-tRNA synthetase | ala DASH L c + ATP C10H12N5O13P3 + tRNA Ala HOX → L Alanyl tRNA Ala + AMP C10H12N5O7P + Diphosphate | cytosol | - | TCDM_08637 | -

Genes: TCDM_04713, TCDM_01307, TCDM_08491, TCDM_09037, TCDM_02896, TCDM_08452, TCDM_08914, TCDM_08637

Subsystem: *Alanine and Aspartate Metabolism